A KEGG organism pathway
Organism: Roseobacter litoralis (Prokaryotes > Bacteria > Alphaproteobacteria > Roseobacter)
Genes are placed on KEGG's reference pathway by orthology. The organism may not use every step.

Reaction sequence 1:
Step 1: Nitrate => Nitrite. Nitrite + Acceptor + H2O <=> Nitrate + Reduced acceptor (R00798, EC 1.7.99.-). Catalysed by assimilatory nitrate reductase catalytic subunit: nasA (RLO149_c039830).
Step 2: Nitrite => Ammonia. Ammonia + 3 NAD+ + 2 H2O <=> Nitrite + 3 NADH + 3 H+ (R00787, EC 1.7.1.4). Catalysed by nitrite reductase [NAD(P)H] small subunit: nasE (RLO149_c039840); nitrite reductase [NAD(P)H] large subunit: nasD (RLO149_c039850). Alternatively: Ammonia + 3 NADP+ + 2 H2O <=> Nitrite + 3 NADPH + 3 H+ (R00789, EC 1.7.1.4). Catalysed by nitrite reductase [NAD(P)H] small subunit: nasE; nitrite reductase [NAD(P)H] large subunit: nasD.

Reaction sequence 2:
Step 1: Nitrate => Nitrite. Reaction R00798 (nasA), as in step 1 of reaction sequence 1.
Step 2: Nitrite => Nitric oxide. Nitric oxide + H2O + Ferricytochrome c <=> Nitrite + Ferrocytochrome c + H+ (R00783, EC 1.7.2.1). Catalysed by nitrite reductase (NO-forming) / hydroxylamine reductase: nirS (RLO149_c031380). Alternatively: Nitric oxide + H2O + Oxidized azurin <=> Nitrite + Reduced azurin + H+ (R00785, EC 1.7.2.1). Catalysed by nitrite reductase (NO-forming) / hydroxylamine reductase: nirS.
Step 3: Nitric oxide => Nitrous oxide. 2 Nitric oxide + 2 Ferrocytochrome c + 2 H+ <=> Nitrous oxide + 2 Ferricytochrome c + H2O (R00294, EC 1.7.2.5). Catalysed by nitric oxide reductase subunit C: norC (RLO149_c031410); nitric oxide reductase subunit B: norB (RLO149_c031420).
Step 4: Nitrous oxide => Nitrogen. Nitrogen + 2 Ferricytochrome c + H2O <=> Nitrous oxide + 2 Ferrocytochrome c + 2 H+ (R02804, EC 1.7.2.4). Catalysed by nitrous-oxide reductase: nosZ (RLO149_c031550).

Name of this pathway: Nitrogen cycle - Roseobacter litoralis
KEGG pathway rli01310
Class: Pathway map

Modules complete in this genome:
Assimilatory nitrate reduction, nitrate => ammonia (M00531)
